Bifidobacterium shunt in an organism or community that the file does not name
Subsystem of B_thetaiotaomicron_VPI5482 (cumbof/muODE), a genome-scale metabolic model of an organism or community that the file does not name. It holds 72 reactions and 18 genes.

reaction | equation | compartment | EC | gene rule | PMID
rxn00216_c0: ATP:D-glucose 6-phosphotransferase | D-Glucose + ATP → H+ + ADP + D-glucose-6-phosphate | cytosol | 2.7.1.1, 2.7.1.2 | NC_004663_1_2548 | -
rxn00558_c0: D-glucose-6-phosphate aldose-ketose-isomerase | D-glucose-6-phosphate ⇌ D-fructose-6-phosphate | cytosol | 5.3.1.9 | NC_004663_1_2180 or NC_004663_1_3311 or NC_004663_1_4212 | -
rxn00785_c0: D-Fructose 6-phosphate:D-glyceraldehyde-3-phosphate glycolaldehyde transferase | D-fructose-6-phosphate + Glyceraldehyde3-phosphate ⇌ D-Xylulose5-phosphate + D-Erythrose4-phosphate | cytosol | 2.2.1.1 | NC_004663_1_355 | -
rxn01116_c0: D-Ribulose-5-phosphate 3-epimerase | D-Ribulose5-phosphate ⇌ D-Xylulose5-phosphate | cytosol | 5.1.3.1 | NC_004663_1_4048 | -
rxn01200_c0: Sedoheptulose-7-phosphate:D-glyceraldehyde-3-phosphate glycolaldehyde transferase | Glyceraldehyde3-phosphate + Sedoheptulose7-phosphate ⇌ ribose-5-phosphate + D-Xylulose5-phosphate | cytosol | 2.2.1.1 | NC_004663_1_355 | -
rxn00777_c0: D-ribose-5-phosphate aldose-ketose-isomerase | ribose-5-phosphate ⇌ D-Ribulose5-phosphate | cytosol | 5.3.1.6 | - | -
rxn15114_c0: D-ribose-5-phosphate aldose-ketose-isomerase | alpha-D-Ribose 5-phosphate ⇌ D-Ribulose5-phosphate | cytosol | 5.3.1.6 | - | -
rxn04443_c0: sedoheptulose-7-phosphate:D-glyceraldehyde-3-phosphate glycolaldehydetransferase | ribose-5-phosphate + Aminofructose 6-phosphate ⇌ Sedoheptulose7-phosphate + Iminoerythrose 4-phosphate | cytosol | 2.2.1.1 | NC_004663_1_355 | -
rxn01333_c0: sedoheptulose-7-phosphate:D-glyceraldehyde-3-phosphate glyceronetransferase | Glyceraldehyde3-phosphate + Sedoheptulose7-phosphate ⇌ D-fructose-6-phosphate + D-Erythrose4-phosphate | cytosol | 2.2.1.2 | NC_004663_1_1700 | -
rxn02380_c0: beta-D-Glucose 6-phosphate ketol-isomerase | beta-D-Glucose 6-phosphate ⇌ D-fructose-6-phosphate | cytosol | 5.3.1.9 | NC_004663_1_2180 or NC_004663_1_3311 or NC_004663_1_4212 | -
rxn15271_c0: beta-D-Fructose 6-phosphate:D-glyceraldehyde-3-phosphate glycolaldehyde transferase | Glyceraldehyde3-phosphate + 6-O-phosphonato-beta-D-fructofuranose ⇌ D-Xylulose5-phosphate + D-Erythrose4-phosphate | cytosol | 2.2.1.1 | NC_004663_1_355 | -
rxn04676_c0: D-xylulose-5-phosphate:thiamin diphosphate glycolaldehydetransferase | TPP + D-Xylulose5-phosphate ⇌ Glyceraldehyde3-phosphate + 2-(1,2-Dihydroxyethyl)-TPP | cytosol | 2.2.1.1 | NC_004663_1_355 | -
rxn00781_c0: D-Glyceraldehyde-3-phosphate:NAD+ oxidoreductase(phosphorylating) | Phosphate + NAD + Glyceraldehyde3-phosphate ⇌ H+ + NADH + 1,3-Bisphospho-D-glycerate | cytosol | 1.2.1.12 | NC_004663_1_4375 | -
rxn01100_c0: ATP:3-phospho-D-glycerate 1-phosphotransferase | ATP + 3-Phosphoglycerate ⇌ ADP + 1,3-Bisphospho-D-glycerate | cytosol | 2.7.2.3 | NC_004663_1_1714 | -
rxn15228_c0: Sedoheptulose-7-phosphate:D-glyceraldehyde-3-phosphate glycolaldehyde transferase | Glyceraldehyde3-phosphate + Sedoheptulose7-phosphate ⇌ D-Xylulose5-phosphate + alpha-D-Ribose 5-phosphate | cytosol | 2.2.1.1 | NC_004663_1_355 | -
rxn15630_c0: sedoheptulose-7-phosphate:D-glyceraldehyde-3-phosphate glycolaldehydetransferase | Aminofructose 6-phosphate + alpha-D-Ribose 5-phosphate ⇌ Sedoheptulose7-phosphate + Iminoerythrose 4-phosphate | cytosol | 2.2.1.1 | NC_004663_1_355 | -
rxn04678_c0: D-Sedoheptulose-7-phosphate:thiamin diphosphate glycolaldehydetransferase | TPP + Sedoheptulose7-phosphate ⇌ ribose-5-phosphate + 2-(1,2-Dihydroxyethyl)-TPP | cytosol | 2.2.1.1 | NC_004663_1_355 | -
rxn15640_c0: D-Sedoheptulose-7-phosphate:thiamin diphosphate glycolaldehydetransferase | TPP + Sedoheptulose7-phosphate ⇌ 2-(1,2-Dihydroxyethyl)-TPP + alpha-D-Ribose 5-phosphate | cytosol | 2.2.1.1 | NC_004663_1_355 | -
rxn01977_c0: alpha-D-Glucose 6-phosphate ketol-isomerase | D-glucose-6-phosphate ⇌ beta-D-Glucose 6-phosphate | cytosol | 5.3.1.9 | NC_004663_1_2180 or NC_004663_1_3311 or NC_004663_1_4212 | -
rxn00225_c0: ATP:acetate phosphotransferase | ATP + Acetate ⇌ ADP + Acetylphosphate | cytosol | 2.7.2.1 | NC_004663_1_3786 or NC_004663_1_722 | -
rxn00459_c0: 2-phospho-D-glycerate hydro-lyase (phosphoenolpyruvate-forming) | 2-Phospho-D-glycerate ⇌ H2O + Phosphoenolpyruvate | cytosol | 4.2.1.11 | NC_004663_1_4688 | -
rxn00148_c0: ATP:pyruvate 2-O-phosphotransferase | H+ + ADP + Phosphoenolpyruvate → Pyruvate + ATP | cytosol | 2.7.1.40 | NC_004663_1_2904 | -
rxn00499_c0: (S)-Lactate:NAD+ oxidoreductase | NAD + L-Lactate ⇌ Pyruvate + H+ + NADH | cytosol | 1.1.1.27 | NC_004663_1_4574 | -
rxn00304_c0: GTP:pyruvate 2-O-phosphotransferase | H+ + Phosphoenolpyruvate + GDP → Pyruvate + GTP | cytosol | 2.7.1.40 | NC_004663_1_2904 | -
rxn00411_c0: CTP:pyruvate 2-O-phosphotransferase | H+ + Phosphoenolpyruvate + CDP → Pyruvate + CTP | cytosol | 2.7.1.40 | NC_004663_1_2904 | -
rxn00460_c0: UTP:pyruvate 2-O-phosphotransferase | H+ + UDP + Phosphoenolpyruvate → Pyruvate + UTP | cytosol | 2.7.1.40 | NC_004663_1_2904 | -
rxn00517_c0: ITP:pyruvate 2-O-phosphotransferase | H+ + Phosphoenolpyruvate + IDP → Pyruvate + ITP | cytosol | 2.7.1.40 | NC_004663_1_2904 | -
rxn00518_c0: ITP:D-glucose 6-phosphotransferase | D-Glucose + ITP → H+ + D-glucose-6-phosphate + IDP | cytosol | 2.7.1.1, 2.7.1.2 | NC_004663_1_2548 | -
rxn00635_c0: ITP:D-fructose 6-phosphotransferase | D-Fructose + ITP → H+ + IDP + D-fructose-6-phosphate | cytosol | 2.7.1.1, 2.7.1.2 | NC_004663_1_2548 | -
rxn00976_c0: ITP:D-mannose 6-phosphotransferase | ITP + D-Mannose → H+ + IDP + D-mannose-6-phosphate | cytosol | 2.7.1.1, 2.7.1.2 | NC_004663_1_2548 | -
rxn01442_c0: ITP:D-glucosamine 6-phosphotransferase | ITP + GLUM → H+ + IDP + D-Glucosamine phosphate | cytosol | 2.7.1.1, 2.7.1.2 | NC_004663_1_2548 | -
rxn02043_c0: ITP:D-hexose 6-phosphotransferase | ITP + D-Hexose → IDP + D-Hexose 6-phosphate | cytosol | 2.7.1.1, 2.7.1.2 | NC_004663_1_2548 | -
rxn02059_c0: ITP:D-hexose 6-phosphotransferase | ITP + Sorbitol → H+ + IDP + Sorbitol 6-phosphate | cytosol | 2.7.1.1, 2.7.1.2 | NC_004663_1_2548 | -
rxn15058_c0: ITP:D-glucose 6-phosphotransferase | ITP + ALPHA-D-GLUCOSE → H+ + IDP + 6-O-phosphonato-alpha-D-glucopyranose | cytosol | 2.7.1.1, 2.7.1.2 | NC_004663_1_2548 | -
rxn15364_c0: alpha-D-Glucose 6-phosphate ketol-isomerase | 6-O-phosphonato-alpha-D-glucopyranose ⇌ 6-O-phosphonato-beta-D-fructofuranose | cytosol | 5.3.1.9 | NC_004663_1_2180 or NC_004663_1_3311 or NC_004663_1_4212 | -
rxn15059_c0: ITP:D-glucose 6-phosphotransferase | beta-D-Glucose + ITP → H+ + IDP + beta-D-Glucose 6-phosphate | cytosol | 2.7.1.1, 2.7.1.2 | NC_004663_1_2548 | -
rxn15084_c0: ITP:D-fructose 6-phosphotransferase | D-Fructose + ITP → H+ + IDP + 6-O-phosphonato-beta-D-fructofuranose | cytosol | 2.7.1.1, 2.7.1.2 | NC_004663_1_2548 | -
rxn15175_c0: ITP:D-mannose 6-phosphotransferase | ITP + ALPHA-D-MANNOSE → H+ + IDP + D-mannose-6-phosphate | cytosol | 2.7.1.1, 2.7.1.2 | NC_004663_1_2548 | -
rxn15176_c0: ITP:D-mannose 6-phosphotransferase | ITP + beta-D-Mannose → H+ + IDP + D-mannose-6-phosphate | cytosol | 2.7.1.1, 2.7.1.2 | NC_004663_1_2548 | -
rxn15287_c0: ITP:D-glucosamine 6-phosphotransferase | ITP + beta-D-Glucosamine → H+ + IDP + D-Glucosamine phosphate | cytosol | 2.7.1.1, 2.7.1.2 | NC_004663_1_2548 | -
rxn00840_c0: dATP:pyruvate 2-O-phosphotransferase | H+ + Phosphoenolpyruvate + dADP → Pyruvate + dATP | cytosol | 2.7.1.40 | NC_004663_1_2904 | -
rxn00841_c0: dATP:D-glucose 6-phosphotransferase | D-Glucose + dATP → H+ + D-glucose-6-phosphate + dADP | cytosol | 2.7.1.1, 2.7.1.2 | NC_004663_1_2548 | -
rxn00842_c0: dATP:D-fructose 6-phosphotransferase | D-Fructose + dATP → H+ + D-fructose-6-phosphate + dADP | cytosol | 2.7.1.1, 2.7.1.2 | NC_004663_1_2548 | -
rxn00978_c0: dATP:D-mannose 6-phosphotransferase | dATP + D-Mannose → H+ + dADP + D-mannose-6-phosphate | cytosol | 2.7.1.1, 2.7.1.2 | NC_004663_1_2548 | -
rxn01443_c0: dATP:D-glucosamine 6-phosphotransferase | dATP + GLUM → H+ + D-Glucosamine phosphate + dADP | cytosol | 2.7.1.1, 2.7.1.2 | NC_004663_1_2548 | -
rxn02044_c0: dATP:D-hexose 6-phosphotransferase | dATP + D-Hexose → dADP + D-Hexose 6-phosphate | cytosol | 2.7.1.1, 2.7.1.2 | NC_004663_1_2548 | -
rxn02060_c0: dATP:D-hexose 6-phosphotransferase | dATP + Sorbitol → H+ + dADP + Sorbitol 6-phosphate | cytosol | 2.7.1.1, 2.7.1.2 | NC_004663_1_2548 | -
rxn15148_c0: dATP:D-glucose 6-phosphotransferase | dATP + ALPHA-D-GLUCOSE → H+ + dADP + 6-O-phosphonato-alpha-D-glucopyranose | cytosol | 2.7.1.1, 2.7.1.2 | NC_004663_1_2548 | -
rxn15149_c0: dATP:D-glucose 6-phosphotransferase | beta-D-Glucose + dATP → H+ + dADP + beta-D-Glucose 6-phosphate | cytosol | 2.7.1.1, 2.7.1.2 | NC_004663_1_2548 | -
rxn15150_c0: dATP:D-fructose 6-phosphotransferase | D-Fructose + dATP → H+ + dADP + 6-O-phosphonato-beta-D-fructofuranose | cytosol | 2.7.1.1, 2.7.1.2 | NC_004663_1_2548 | -
rxn15180_c0: dATP:D-mannose 6-phosphotransferase | dATP + ALPHA-D-MANNOSE → H+ + dADP + D-mannose-6-phosphate | cytosol | 2.7.1.1, 2.7.1.2 | NC_004663_1_2548 | -
rxn15181_c0: dATP:D-mannose 6-phosphotransferase | dATP + beta-D-Mannose → H+ + dADP + D-mannose-6-phosphate | cytosol | 2.7.1.1, 2.7.1.2 | NC_004663_1_2548 | -
rxn15288_c0: dATP:D-glucosamine 6-phosphotransferase | dATP + beta-D-Glucosamine → H+ + D-Glucosamine phosphate + dADP | cytosol | 2.7.1.1, 2.7.1.2 | NC_004663_1_2548 | -
rxn01354_c0: dGTP:pyruvate 2-O-phosphotransferase | H+ + Phosphoenolpyruvate + dGDP → Pyruvate + dGTP | cytosol | 2.7.1.40 | NC_004663_1_2904 | -
rxn01667_c0: NTP:pyruvate O2-phosphotransferase | H+ + Phosphoenolpyruvate + NDP → Pyruvate + NTP | cytosol | 2.7.1.40 | NC_004663_1_2904 | -
rxn00547_c0: ATP:D-fructose 6-phosphotransferase | ATP + D-Fructose → H+ + ADP + D-fructose-6-phosphate | cytosol | 2.7.1.1, 2.7.1.2 | NC_004663_1_2548 | -
rxn00975_c0: ATP:D-mannose 6-phosphotransferase | ATP + D-Mannose → H+ + ADP + D-mannose-6-phosphate | cytosol | 2.7.1.1, 2.7.1.2 | NC_004663_1_2548 | -
rxn00985_c0: ATP:propanoate phosphotransferase | ATP + Propionate ⇌ ADP + Propionyl phosphate | cytosol | 2.7.2.15, 2.7.2.1 | NC_004663_1_3786 or NC_004663_1_722 | -
rxn01106_c0: 2-Phospho-D-glycerate 2,3-phosphomutase | 2-Phospho-D-glycerate ⇌ 3-Phosphoglycerate | cytosol | 5.4.2.12 | NC_004663_1_1138 or NC_004663_1_1702 or NC_004663_1_2461 or NC_004663_1_3506 | -
rxn01169_c0: ATP:beta-D-glucose 6-phosphotransferase | beta-D-Glucose + ATP → H+ + ADP + beta-D-Glucose 6-phosphate | cytosol | 2.7.1.1, 2.7.1.2 | NC_004663_1_2548 | -
rxn01439_c0: ATP:D-glucosamine 6-phosphotransferase | ATP + GLUM → H+ + ADP + D-Glucosamine phosphate | cytosol | 2.7.1.1, 2.7.1.2 | NC_004663_1_2548 | -
rxn02042_c0: ATP:D-hexose 6-phosphotransferase | ATP + D-Hexose → ADP + D-Hexose 6-phosphate | cytosol | 2.7.1.1, 2.7.1.2 | NC_004663_1_2548 | -
rxn02057_c0: ATP:D-hexose 6-phosphotransferase | ATP + Sorbitol → H+ + ADP + Sorbitol 6-phosphate | cytosol | 2.7.1.1, 2.7.1.2 | NC_004663_1_2548 | -
rxn02228_c0: 3-Mercaptolactate:NAD+ oxidoreductase | NAD + 3-Mercaptolactate ⇌ H+ + NADH + Mercaptopyruvate | cytosol | 1.1.1.27 | NC_004663_1_4574 | -
rxn02936_c0: 3-Phospho-D-erythronate hydro-lyase | 3-Phospho-D-erythronate ⇌ H2O + Phosphoenol-4-deoxy-3-tetrulosonate | cytosol | 4.2.1.11 | NC_004663_1_4688 | -
rxn15081_c0: ATP:D-fructose 6-phosphotransferase | ATP + D-Fructose → H+ + ADP + 6-O-phosphonato-beta-D-fructofuranose | cytosol | 2.7.1.1, 2.7.1.2 | NC_004663_1_2548 | -
rxn15173_c0: ATP:D-mannose 6-phosphotransferase | ATP + ALPHA-D-MANNOSE → H+ + ADP + D-mannose-6-phosphate | cytosol | 2.7.1.1, 2.7.1.2 | NC_004663_1_2548 | -
rxn15174_c0: ATP:D-mannose 6-phosphotransferase | ATP + beta-D-Mannose → H+ + ADP + D-mannose-6-phosphate | cytosol | 2.7.1.1, 2.7.1.2 | NC_004663_1_2548 | -
rxn15249_c0: ATP:alpha-D-glucose 6-phosphotransferase | ATP + ALPHA-D-GLUCOSE → H+ + ADP + 6-O-phosphonato-alpha-D-glucopyranose | cytosol | 2.7.1.1, 2.7.1.2 | NC_004663_1_2548 | -
rxn15284_c0: ATP:D-glucosamine 6-phosphotransferase | ATP + beta-D-Glucosamine → H+ + ADP + D-Glucosamine phosphate | cytosol | 2.7.1.1, 2.7.1.2 | NC_004663_1_2548 | -
rxn15435_c0: ATP:D-fructose 6-phosphotransferase | ATP + FRUCTOSE → H+ + ADP + 6-O-phosphonato-beta-D-fructofuranose | cytosol | 2.7.1.1, 2.7.1.2 | NC_004663_1_2548 | -
rxn33862_c0: Ribulose Phosphate 3 Epimerase | L-ribulose-5-phosphate ⇌ L-Xylulose 5-phosphate | cytosol | 5.1.3.1 | NC_004663_1_4048 | -